Transport [ce, erm] in Saccharomyces cerevisiae S288C
Subsystem of Model Exported from COBRA Toolbox (hongzhonglu/yeast_GEM_multi_omics_analysis), a genome-scale metabolic model of Saccharomyces cerevisiae S288C. It holds 60 reactions and 2 genes.

- 1-phosphatidyl-1D-myo-inositol (1-16:0, 2-16:1) (s_3118) <=> 1-phosphatidyl-1D-myo-inositol (1-16:0, 2-16:1) (s_3323) in the cytoplasm. 1-phosphatidyl-1D-myo-inositol (1-16:0, 2-16:1) transport, ER membrane-cell envelope, no gene assigned.
- 1-phosphatidyl-1D-myo-inositol (1-16:1, 2-16:1) (s_3119) <=> 1-phosphatidyl-1D-myo-inositol (1-16:1, 2-16:1) (s_3326) in the cytoplasm. 1-phosphatidyl-1D-myo-inositol (1-16:1, 2-16:1) transport, ER membrane-cell envelope, no gene assigned.
- 1-phosphatidyl-1D-myo-inositol (1-18:0, 2-16:1) (s_3120) <=> 1-phosphatidyl-1D-myo-inositol (1-18:0, 2-16:1) (s_3328) in the cytoplasm. 1-phosphatidyl-1D-myo-inositol (1-18:0, 2-16:1) transport, ER membrane-cell envelope, no gene assigned.
- 1-phosphatidyl-1D-myo-inositol (1-18:1, 2-16:1) (s_3121) <=> 1-phosphatidyl-1D-myo-inositol (1-18:1, 2-16:1) (s_3330) in the cytoplasm. 1-phosphatidyl-1D-myo-inositol (1-18:1, 2-16:1) transport, ER membrane-cell envelope, no gene assigned.
- 1-phosphatidyl-1D-myo-inositol (1-16:0, 2-18:1) (s_3122) <=> 1-phosphatidyl-1D-myo-inositol (1-16:0, 2-18:1) (s_3332) in the cytoplasm. 1-phosphatidyl-1D-myo-inositol (1-16:0, 2-18:1) transport, ER membrane-cell envelope, no gene assigned.
- 1-phosphatidyl-1D-myo-inositol (1-16:1, 2-18:1) (s_3123) <=> 1-phosphatidyl-1D-myo-inositol (1-16:1, 2-18:1) (s_3334) in the cytoplasm. 1-phosphatidyl-1D-myo-inositol (1-16:1, 2-18:1) transport, ER membrane-cell envelope, no gene assigned.
- 1-phosphatidyl-1D-myo-inositol (1-18:0, 2-18:1) (s_3124) <=> 1-phosphatidyl-1D-myo-inositol (1-18:0, 2-18:1) (s_3336) in the cytoplasm. 1-phosphatidyl-1D-myo-inositol (1-18:0, 2-18:1) transport, ER membrane-cell envelope, no gene assigned.
- 1-phosphatidyl-1D-myo-inositol (1-18:1, 2-18:1) (s_3125) <=> 1-phosphatidyl-1D-myo-inositol (1-18:1, 2-18:1) (s_3338) in the cytoplasm. 1-phosphatidyl-1D-myo-inositol (1-18:1, 2-18:1) transport, ER membrane-cell envelope, no gene assigned.
- phosphatidylcholine (1-16:0, 2-16:1) (s_3207) <=> phosphatidylcholine (1-16:0, 2-16:1) (s_3448) in the cytoplasm. phosphatidylcholine (1-16:0, 2-16:1) transport, ER membrane-cell envelope, no gene assigned.
- phosphatidylcholine (1-16:1, 2-16:1) (s_3208) <=> phosphatidylcholine (1-16:1, 2-16:1) (s_3452) in the cytoplasm. phosphatidylcholine (1-16:1, 2-16:1) transport, ER membrane-cell envelope, no gene assigned.
- phosphatidylcholine (1-18:0, 2-16:1) (s_3209) <=> phosphatidylcholine (1-18:0, 2-16:1) (s_3454) in the cytoplasm. phosphatidylcholine (1-18:0, 2-16:1) transport, ER membrane-cell envelope, no gene assigned.
- phosphatidylcholine (1-18:1, 2-16:1) (s_3210) <=> phosphatidylcholine (1-18:1, 2-16:1) (s_3456) in the cytoplasm. phosphatidylcholine (1-18:1, 2-16:1) transport, ER membrane-cell envelope, no gene assigned.
- phosphatidylcholine (1-16:0, 2-18:1) (s_3211) <=> phosphatidylcholine (1-16:0, 2-18:1) (s_3458) in the cytoplasm. phosphatidylcholine (1-16:0, 2-18:1) transport, ER membrane-cell envelope, no gene assigned.
- phosphatidylcholine (1-16:1, 2-18:1) (s_3212) <=> phosphatidylcholine (1-16:1, 2-18:1) (s_3460) in the cytoplasm. phosphatidylcholine (1-16:1, 2-18:1) transport, ER membrane-cell envelope, no gene assigned.
- phosphatidylcholine (1-18:0, 2-18:1) (s_3213) <=> phosphatidylcholine (1-18:0, 2-18:1) (s_3461) in the cytoplasm. phosphatidylcholine (1-18:0, 2-18:1) transport, ER membrane-cell envelope, no gene assigned.
- phosphatidylcholine (1-18:1, 2-18:1) (s_3214) <=> phosphatidylcholine (1-18:1, 2-18:1) (s_3462) in the cytoplasm. phosphatidylcholine (1-18:1, 2-18:1) transport, ER membrane-cell envelope, no gene assigned.
- phosphatidylethanolamine (1-16:0, 2-16:1) (s_3181) <=> phosphatidylethanolamine (1-16:0, 2-16:1) (s_3465) in the cytoplasm. phosphatidylethanolamine (1-16:0, 2-16:1) transport, ER membrane-cell envelope, encoded by DRS2 [YAL026C].
- phosphatidylethanolamine (1-16:1, 2-16:1) (s_3185) <=> phosphatidylethanolamine (1-16:1, 2-16:1) (s_3467) in the cytoplasm. phosphatidylethanolamine (1-16:1, 2-16:1) transport, ER membrane-cell envelope, encoded by DRS2 [YAL026C].
- phosphatidylethanolamine (1-18:0, 2-16:1) (s_3187) <=> phosphatidylethanolamine (1-18:0, 2-16:1) (s_3469) in the cytoplasm. phosphatidylethanolamine (1-18:0, 2-16:1) transport, ER membrane-cell envelope, encoded by DRS2 [YAL026C].
- phosphatidylethanolamine (1-18:1, 2-16:1) (s_3189) <=> phosphatidylethanolamine (1-18:1, 2-16:1) (s_3471) in the cytoplasm. phosphatidylethanolamine (1-18:1, 2-16:1) transport, ER membrane-cell envelope, encoded by DRS2 [YAL026C].
- phosphatidylethanolamine (1-16:0, 2-18:1) (s_3191) <=> phosphatidylethanolamine (1-16:0, 2-18:1) (s_3473) in the cytoplasm. phosphatidylethanolamine (1-16:0, 2-18:1) transport, ER membrane-cell envelope, encoded by DRS2 [YAL026C].
- phosphatidylethanolamine (1-16:1, 2-18:1) (s_3193) <=> phosphatidylethanolamine (1-16:1, 2-18:1) (s_3474) in the cytoplasm. phosphatidylethanolamine (1-16:1, 2-18:1) transport, ER membrane-cell envelope, encoded by DRS2 [YAL026C].
- phosphatidylethanolamine (1-18:0, 2-18:1) (s_3195) <=> phosphatidylethanolamine (1-18:0, 2-18:1) (s_3475) in the cytoplasm. phosphatidylethanolamine (1-18:0, 2-18:1) transport, ER membrane-cell envelope, encoded by DRS2 [YAL026C].
- phosphatidylethanolamine (1-18:1, 2-18:1) (s_3197) <=> phosphatidylethanolamine (1-18:1, 2-18:1) (s_3476) in the cytoplasm. phosphatidylethanolamine (1-18:1, 2-18:1) transport, ER membrane-cell envelope, encoded by DRS2 [YAL026C].
- phosphatidyl-L-serine (1-16:0, 2-16:1) (s_3109) <=> phosphatidyl-L-serine (1-16:0, 2-16:1) (s_3478) in the cytoplasm. phosphatidyl-L-serine (1-16:0, 2-16:1) transport, ER membrane-cell envelope, encoded by NEO1 [YIL048W].
- phosphatidyl-L-serine (1-16:1, 2-16:1) (s_3110) <=> phosphatidyl-L-serine (1-16:1, 2-16:1) (s_3480) in the cytoplasm. phosphatidyl-L-serine (1-16:1, 2-16:1) transport, ER membrane-cell envelope, encoded by NEO1 [YIL048W].
- phosphatidyl-L-serine (1-18:0, 2-16:1) (s_3111) <=> phosphatidyl-L-serine (1-18:0, 2-16:1) (s_3482) in the cytoplasm. phosphatidyl-L-serine (1-18:0, 2-16:1) transport, ER membrane-cell envelope, encoded by NEO1 [YIL048W].
- phosphatidyl-L-serine (1-18:1, 2-16:1) (s_3112) <=> phosphatidyl-L-serine (1-18:1, 2-16:1) (s_3484) in the cytoplasm. phosphatidyl-L-serine (1-18:1, 2-16:1) transport, ER membrane-cell envelope, encoded by NEO1 [YIL048W].
- phosphatidyl-L-serine (1-16:0, 2-18:1) (s_3113) <=> phosphatidyl-L-serine (1-16:0, 2-18:1) (s_3486) in the cytoplasm. phosphatidyl-L-serine (1-16:0, 2-18:1) transport, ER membrane-cell envelope, encoded by NEO1 [YIL048W].
- phosphatidyl-L-serine (1-16:1, 2-18:1) (s_3114) <=> phosphatidyl-L-serine (1-16:1, 2-18:1) (s_3487) in the cytoplasm. phosphatidyl-L-serine (1-16:1, 2-18:1) transport, ER membrane-cell envelope, encoded by NEO1 [YIL048W].
- phosphatidyl-L-serine (1-18:0, 2-18:1) (s_3115) <=> phosphatidyl-L-serine (1-18:0, 2-18:1) (s_3488) in the cytoplasm. phosphatidyl-L-serine (1-18:0, 2-18:1) transport, ER membrane-cell envelope, encoded by NEO1 [YIL048W].
- phosphatidyl-L-serine (1-18:1, 2-18:1) (s_3116) <=> phosphatidyl-L-serine (1-18:1, 2-18:1) (s_3489) in the cytoplasm. phosphatidyl-L-serine (1-18:1, 2-18:1) transport, ER membrane-cell envelope, encoded by NEO1 [YIL048W].
- lignoceric acid (s_2864) <=> lignoceric acid (s_2869) in the cytoplasm. lignoceric acid transport, cell envelope-ER membrane, no gene assigned.
- cerotic acid (s_2866) <=> cerotic acid (s_2870) in the cytoplasm. cerotic acid transport, cell envelope-ER membrane, no gene assigned.
- phosphatidate (1-16:0, 2-16:1) (s_3527) <=> phosphatidate (1-16:0, 2-16:1) (s_2954) in the cytoplasm. phosphatidate (1-16:0, 2-16:1) transport, cell envelope-ER membrane, no gene assigned.
- phosphatidate (1-16:1, 2-16:1) (s_3528) <=> phosphatidate (1-16:1, 2-16:1) (s_2956) in the cytoplasm. phosphatidate (1-16:1, 2-16:1) transport, cell envelope-ER membrane, no gene assigned.
- phosphatidate (1-18:0, 2-16:1) (s_3529) <=> phosphatidate (1-18:0, 2-16:1) (s_2958) in the cytoplasm. phosphatidate (1-18:0, 2-16:1) transport, cell envelope-ER membrane, no gene assigned.
- phosphatidate (1-18:1, 2-16:1) (s_3530) <=> phosphatidate (1-18:1, 2-16:1) (s_2960) in the cytoplasm. phosphatidate (1-18:1, 2-16:1) transport, cell envelope-ER membrane, no gene assigned.
- phosphatidate (1-16:0, 2-18:1) (s_3531) <=> phosphatidate (1-16:0, 2-18:1) (s_2955) in the cytoplasm. phosphatidate (1-16:0, 2-18:1) transport, cell envelope-ER membrane, no gene assigned.
- phosphatidate (1-16:1, 2-18:1) (s_3532) <=> phosphatidate (1-16:1, 2-18:1) (s_2957) in the cytoplasm. phosphatidate (1-16:1, 2-18:1) transport, cell envelope-ER membrane, no gene assigned.
- phosphatidate (1-18:0, 2-18:1) (s_3533) <=> phosphatidate (1-18:0, 2-18:1) (s_2959) in the cytoplasm. phosphatidate (1-18:0, 2-18:1) transport, cell envelope-ER membrane, no gene assigned.
- phosphatidate (1-18:1, 2-18:1) (s_3534) <=> phosphatidate (1-18:1, 2-18:1) (s_2961) in the cytoplasm. phosphatidate (1-18:1, 2-18:1) transport, cell envelope-ER membrane, no gene assigned.
- 1-phosphatidyl-1D-myo-inositol 4-phosphate (1-16:0, 2-16:1) (s_3325) <=> 1-phosphatidyl-1D-myo-inositol 4-phosphate (1-16:0, 2-16:1) (s_3584) in the cytoplasm. 1-phosphatidyl-1D-myo-inositol 4-phosphate (1-16:0, 2-16:1) transport, cell envelope-ER membrane, no gene assigned.
- 1-phosphatidyl-1D-myo-inositol 4-phosphate (1-16:1, 2-16:1) (s_3327) <=> 1-phosphatidyl-1D-myo-inositol 4-phosphate (1-16:1, 2-16:1) (s_3585) in the cytoplasm. 1-phosphatidyl-1D-myo-inositol 4-phosphate (1-16:1, 2-16:1) transport, cell envelope-ER membrane, no gene assigned.
- 1-phosphatidyl-1D-myo-inositol 4-phosphate (1-18:0, 2-16:1) (s_3329) <=> 1-phosphatidyl-1D-myo-inositol 4-phosphate (1-18:0, 2-16:1) (s_3586) in the cytoplasm. 1-phosphatidyl-1D-myo-inositol 4-phosphate (1-18:0, 2-16:1) transport, cell envelope-ER membrane, no gene assigned.
- 1-phosphatidyl-1D-myo-inositol 4-phosphate (1-18:1, 2-16:1) (s_3331) <=> 1-phosphatidyl-1D-myo-inositol 4-phosphate (1-18:1, 2-16:1) (s_3587) in the cytoplasm. 1-phosphatidyl-1D-myo-inositol 4-phosphate (1-18:1, 2-16:1) transport, cell envelope-ER membrane, no gene assigned.
- 1-phosphatidyl-1D-myo-inositol 4-phosphate (1-16:0, 2-18:1) (s_3333) <=> 1-phosphatidyl-1D-myo-inositol 4-phosphate (1-16:0, 2-18:1) (s_3588) in the cytoplasm. 1-phosphatidyl-1D-myo-inositol 4-phosphate (1-16:0, 2-18:1) transport, cell envelope-ER membrane, no gene assigned.
- 1-phosphatidyl-1D-myo-inositol 4-phosphate (1-16:1, 2-18:1) (s_3335) <=> 1-phosphatidyl-1D-myo-inositol 4-phosphate (1-16:1, 2-18:1) (s_3589) in the cytoplasm. 1-phosphatidyl-1D-myo-inositol 4-phosphate (1-16:1, 2-18:1) transport, cell envelope-ER membrane, no gene assigned.
- 1-phosphatidyl-1D-myo-inositol 4-phosphate (1-18:0, 2-18:1) (s_3337) <=> 1-phosphatidyl-1D-myo-inositol 4-phosphate (1-18:0, 2-18:1) (s_3590) in the cytoplasm. 1-phosphatidyl-1D-myo-inositol 4-phosphate (1-18:0, 2-18:1) transport, cell envelope-ER membrane, no gene assigned.
- 1-phosphatidyl-1D-myo-inositol 4-phosphate (1-18:1, 2-18:1) (s_3339) <=> 1-phosphatidyl-1D-myo-inositol 4-phosphate (1-18:1, 2-18:1) (s_3591) in the cytoplasm. 1-phosphatidyl-1D-myo-inositol 4-phosphate (1-18:1, 2-18:1) transport, cell envelope-ER membrane, no gene assigned.
- 1-phosphatidyl-1D-myo-inositol 4,5-bisphosphate (1-16:0, 2-16:1) (s_3408) <=> 1-phosphatidyl-1D-myo-inositol 4,5-bisphosphate (1-16:0, 2-16:1) (s_3608) in the cytoplasm. 1-phosphatidyl-1D-myo-inositol 4,5-bisphosphate (1-16:0, 2-16:1) transport, cell envelope-ER membrane, no gene assigned.
- 1-phosphatidyl-1D-myo-inositol 4,5-bisphosphate (1-16:1, 2-16:1) (s_3409) <=> 1-phosphatidyl-1D-myo-inositol 4,5-bisphosphate (1-16:1, 2-16:1) (s_3609) in the cytoplasm. 1-phosphatidyl-1D-myo-inositol 4,5-bisphosphate (1-16:1, 2-16:1) transport, cell envelope-ER membrane, no gene assigned.
- 1-phosphatidyl-1D-myo-inositol 4,5-bisphosphate (1-18:0, 2-16:1) (s_3410) <=> 1-phosphatidyl-1D-myo-inositol 4,5-bisphosphate (1-18:0, 2-16:1) (s_3610) in the cytoplasm. 1-phosphatidyl-1D-myo-inositol 4,5-bisphosphate (1-18:0, 2-16:1) transport, cell envelope-ER membrane, no gene assigned.
- 1-phosphatidyl-1D-myo-inositol 4,5-bisphosphate (1-18:1, 2-16:1) (s_3411) <=> 1-phosphatidyl-1D-myo-inositol 4,5-bisphosphate (1-18:1, 2-16:1) (s_3611) in the cytoplasm. 1-phosphatidyl-1D-myo-inositol 4,5-bisphosphate (1-18:1, 2-16:1) transport, cell envelope-ER membrane, no gene assigned.
- 1-phosphatidyl-1D-myo-inositol 4,5-bisphosphate (1-16:0, 2-18:1) (s_3412) <=> 1-phosphatidyl-1D-myo-inositol 4,5-bisphosphate (1-16:0, 2-18:1) (s_3612) in the cytoplasm. 1-phosphatidyl-1D-myo-inositol 4,5-bisphosphate (1-16:0, 2-18:1) transport, cell envelope-ER membrane, no gene assigned.
- 1-phosphatidyl-1D-myo-inositol 4,5-bisphosphate (1-16:1, 2-18:1) (s_3413) <=> 1-phosphatidyl-1D-myo-inositol 4,5-bisphosphate (1-16:1, 2-18:1) (s_3613) in the cytoplasm. 1-phosphatidyl-1D-myo-inositol 4,5-bisphosphate (1-16:1, 2-18:1) transport, cell envelope-ER membrane, no gene assigned.
- 1-phosphatidyl-1D-myo-inositol 4,5-bisphosphate (1-18:0, 2-18:1) (s_3414) <=> 1-phosphatidyl-1D-myo-inositol 4,5-bisphosphate (1-18:0, 2-18:1) (s_3614) in the cytoplasm. 1-phosphatidyl-1D-myo-inositol 4,5-bisphosphate (1-18:0, 2-18:1) transport, cell envelope-ER membrane, no gene assigned.
- 1-phosphatidyl-1D-myo-inositol 4,5-bisphosphate (1-18:1, 2-18:1) (s_3415) <=> 1-phosphatidyl-1D-myo-inositol 4,5-bisphosphate (1-18:1, 2-18:1) (s_3615) in the cytoplasm. 1-phosphatidyl-1D-myo-inositol 4,5-bisphosphate (1-18:1, 2-18:1) transport, cell envelope-ER membrane, no gene assigned.
- zymosteryl palmitoleate (s_3446) <=> zymosteryl palmitoleate (s_3669) in the cytoplasm. zymosteryl palmitoleate transport, ER membrane-cell envelope, no gene assigned.
- zymosteryl oleate (s_3445) <=> zymosteryl oleate (s_3670) in the cytoplasm. zymosteryl oleate transport, ER membrane-cell envelope, no gene assigned.

Genes: DRS2, NEO1